AGORA2 Cutibacterium acnes HL087PA2: Reactions with no subsystem
Organism: Cutibacterium acnes HL087PA2
23 reactions and 54 genes.

- ADP [cytosol] + 4 H+ [extracellular space] + phosphate [cytosol] -> ATP [cytosol] + H2O [cytosol] + 3 H+ [cytosol]. ATP synthase (four protons for one ATP) (EC 3.6.3.14), encoded by HMPREF9580_RS04195 and HMPREF9580_RS04160 and unknown gene and HMPREF9580_RS04190 and (WP_002516827.1 or HMPREF9580_RS04200) and HMPREF9580_RS04185 and unknown gene and HMPREF9580_RS04180 and unknown gene.
- 2 Ferrocytochrome C + 2 H+ + 0.5 O2 -> 2 Ferricytochrome c + H2O in the cytosol. cytochrome-c oxidase (2 protons) (EC 1.9.3.1), encoded by HMPREF9580_RS07990 or HMPREF9580_RS07985 or HMPREF9580_RS06700.
- 2 Ferrocytochrome C [cytosol] + 6 H+ [cytosol] + 0.5 O2 [cytosol] -> 2 Ferricytochrome c [cytosol] + H2O [cytosol] + 4 H+ [extracellular space]. cytochrome-c oxidase (H+/e- = 2) (EC 1.9.3.1), encoded by unknown gene and HMPREF9580_RS06700 and HMPREF9580_RS07990 and HMPREF9580_RS07985.
- 2 H+ [cytosol] + 0.5 O2 [cytosol] + Ubiquinol-8 [cytosol] -> H2O [cytosol] + 2 H+ [extracellular space] + Ubiquinone-8 [cytosol]. cytochrome oxidase bd (ubiquinol-8: 2 protons) (EC 1.10.3.14), encoded by 765082.3.1943.peg or 765082.3.1944.peg.
- 2 Fe2+ + H+ + NAD+ <-> 2 Fe3+ + NADH in the cytosol. Fe2 NAD oxidoreductase, encoded by HMPREF9580_RS09340.
- 0.0079397 10-Formyltetrahydrofolate + 0.0079397 2-Demethylmenaquinone 8 + 0.0079397 5-Methyltetrahydrofolate + 0.0079397 acyl carrier protein + 0.0018061 Peptidoglycan polymer (n subunits) + 0.0079397 Adenosylcobalamin + 0.0018061 Anteisoheptadecanoyllipoteichoic acid (n=24), linked, unsubstituted + 0.0018061 Anteisoheptadecanoyllipoteichoic acid (n=24), linked, N-acetyl-D-glucosamine + 0.0018061 Anteisoheptadecanoyllipoteichoic acid (n=24), linked, D-alanine substituted + 0.0018061 Anteisoheptadecanoyllipoteichoic acid (n=24), linked, glucose substituted + 0.26756 L-alanine + 0.0079397 S-Adenosyl-L-methionine + 0.1934 L-arginine + 0.14833 L-asparagine + 0.14833 L-aspartate + 41.2914 ATP + 0.0079397 calcium(2+) + 0.0079397 Chloride + 0.0085871 cardiolipin (tetraoctadecanoyl, n-C18:0) + 0.0085871 cardiolipin (14-methyl-hexadecanoyl, anteiso-C17) + 0.0085871 cardiolipin (15-methyl-hexadecanoyl, iso-C17) + 0.0079397 CoA + 0.0079397 Co2+ + 0.026124 CTP + 0.0079397 Cu2+ + 0.056954 L-cysteine + 0.010721 dATP + 0.016149 dCTP + 0.016149 dGTP + DNA replication + 0.010721 dTTP + 0.0079397 FAD + 0.0079397 Fe2+ + 0.0079397 Fe3+ + 0.261 L-glutamine + 0.261 L-glutamate + 0.40933 Glycine + 0.0018061 glycerol teichoic acid (n=45), linked, unsubstituted + 0.0018061 glycerol teichoic acid (n=45), linked, D-ala substituted + 0.0018061 glycerol teichoic acid (n=45), linked, glucose substituted + 0.0079397 Reduced glutathione + 0.042403 GTP + 41.257 H+ + 0.081948 L-histidine + 0.0018061 Isoheptadecanoyllipoteichoic acid (n=24), linked, unsubstituted + 0.0018061 Isoheptadecanoyllipoteichoic acid (n=24), linked, N-acetyl-D-glucosamine + 0.0018061 Isoheptadecanoyllipoteichoic acid (n=24), linked, D-alanine substituted + 0.0018061 Isoheptadecanoyllipoteichoic acid (n=24), linked, glucose substituted + 0.27043 L-isoleucine + 0.0079397 potassium + 0.34746 L-leucine + 0.3237 L-lysine + 0.1135 L-methionine + 0.0079397 magnesium + 0.0079397 Mn2+ + 0.0079397 Menaquinone 8 + 0.0079397 NAD+ + 0.0079397 NADP+ + 0.0085871 phosphatidylethanolamine (dioctadecanoyl, n-C18:0) + 0.0085871 Phosphatidylethanolamine (14-methyl-hexadecanoyl, anteiso-C17) + 0.0085871 Phosphatidylethanolamine (15-methyl-hexadecanoyl, iso-C17) + 0.0085871 Phosphatidylglycerol (dioctadecanoyl, n-C18:0) + 0.0085871 Phosphatidylglycerol (14-methyl-hexadecanoyl, anteiso-C17) + 0.0085871 Phosphatidylglycerol (15-methyl-hexadecanoyl, iso-C17) + 0.17619 L-phenylalanine + 0.0079397 Protoheme + 0.16103 L-proline + Protein biosynthesis + 0.0079397 Putrescine + 0.0079397 Pyridoxal 5-phosphate + 0.0079397 Ubiquinone-8 + 0.0079397 Riboflavin + RNA transcription + 0.21675 L-serine + 0.0079397 Siroheme + 0.0079397 sulfate + 0.0079397 Spermidine + 0.0018061 Stearoyllipoteichoic acid (n=24), linked, unsubstituted + 0.0018061 Stearoyllipoteichoic acid (n=24), linked, N-acetyl-D-glucosamine + 0.0018061 Stearoyllipoteichoic acid (n=24), linked, D-alanine substituted + 0.0018061 Stearoyllipoteichoic acid (n=24), linked, glucose substituted + 0.0018061 minor teichoic acid (acetylgalactosamine glucose phosphate, n=30) + 0.0079397 5,6,7,8-Tetrahydrofolate + 0.0079397 Thiamine diphosphate + 0.18684 L-threonine + 0.054496 L-tryptophan + 0.11104 L-tyrosine + 0.0018061 Undecaprenyl diphosphate + 0.001806 UDP-D-glucuronate + 0.028225 UTP + 0.30772 L-valine + 0.0079397 Zinc -> 0.0072242 Peptidoglycan polymer (n-1 subunits) + 41.257 ADP + 0.0079397 apoprotein + Produced biomass + 0.0079397 Cobinamide + 0.0079397 5,6-Dimethylbenzimidazole + 45.354 H2O + 41.2491 phosphate + 0.18489 Diphosphate in the cytosol. bio1, no gene assigned.
- H+ + NADH + Riboflavin -> NAD+ + Reduced riboflavin in the cytosol. flavin reductase (NAD) (EC 1.5.1.36, 1.5.1.41), encoded by HMPREF9580_RS11010.
- Hydrogen [cytosol] + 2 H+ [cytosol] + Ubiquinone-8 [cytosol] -> 2 H+ [extracellular space] + Ubiquinol-8 [cytosol]. hydrogenase (ubiquinone-8: 2 protons) (EC 1.12.99.6), encoded by unknown genes and HMPREF9580_RS02170 and unknown genes.
- H+ + NADH + Ubiquinone-8 -> NAD+ + Ubiquinol-8 in the cytosol. NADH dehydrogenase (ubiquinone-8 ) (EC 1.6.5.3), encoded by WP_002516075.1 or HMPREF9580_RS02285 or WP_002516088.1 or WP_002541713.1 or WP_002541702.1 or WP_002516021.1.
- 4.5 H+ [cytosol] + NADH [cytosol] + Ubiquinone-8 [cytosol] -> 3.5 H+ [extracellular space] + NAD+ [cytosol] + Ubiquinol-8 [cytosol]. NADH dehydrogenase (ubiquinone-8 & 3.5 protons) (EC 1.6.5.3), encoded by HMPREF9580_RS00090 and HMPREF9580_RS00140 and HMPREF9580_RS00075 and HMPREF9580_RS00105 and HMPREF9580_RS00085 and HMPREF9580_RS00080 and HMPREF9580_RS00120 and HMPREF9580_RS00095 and (HMPREF9580_RS00130 or HMPREF9580_RS06740) and HMPREF9580_RS00115 and HMPREF9580_RS00110 and (HMPREF9580_RS06745 or HMPREF9580_RS00100) and (HMPREF9580_RS00135 or HMPREF9580_RS06735) and (HMPREF9580_RS01690 or HMPREF9580_RS00125).
- 2 H+ [cytosol] + Nitrate [cytosol] + Ubiquinol-8 [cytosol] -> H2O [cytosol] + 2 H+ [extracellular space] + Nitrite [cytosol] + Ubiquinone-8 [cytosol]. Nitrate reductase (Ubiquinol-8) (EC 1.7.99.4), encoded by 765082.3.2282_3.peg or 765082.3.2283_4.peg or 765082.3.2284_2.peg or 765082.3.2285_1.peg.
- Glycerol 3-phosphate + Chinone <-> Dihydroxyacetone phosphate + Hydroquinone in the cytosol. sn-glycerol 3-phosphate:quinone oxidoreductase, encoded by WP_002516474.1.
- 4 H+ [cytosol] + Menaquinol 8 [cytosol] + 0.5 O2 [cytosol] -> H2O [cytosol] + 4 H+ [extracellular space] + Menaquinone 8 [cytosol]. Cytochrome oxidase, proton pump (Menaquinol) (EC 1.10.3.12), encoded by 765082.3.688_5.peg or 765082.3.689_6.peg or 765082.3.690_8.peg or 765082.3.959_7.peg.
- H+ + Menaquinone 8 + NADH -> Menaquinol 8 + NAD+ in the cytosol. NADH dehydrogenase (menaquinone-8 & 0 protons) (EC 1.6.5.3), encoded by WP_002516021.1 or WP_002541702.1 or WP_002541713.1 or HMPREF9580_RS02285 or WP_002516088.1 or WP_002516075.1.
- 2 H+ [cytosol] + Menaquinol 8 [cytosol] + 0.5 O2 [cytosol] -> H2O [cytosol] + 2 H+ [extracellular space] + Menaquinone 8 [cytosol]. cytochrome oxidase bd (menaquinol-8: 2 protons) (EC 1.10.3.12), encoded by 765082.3.1943.peg or 765082.3.1944.peg.
- Dimethyl sulfoxide + Menaquinol 8 -> Dimethyl sulfide + H2O + Menaquinone 8 in the cytosol. Dimethyl sulfoxide reductase (Menaquinol 8) (EC 1.8.5.3), encoded by HMPREF9580_RS00590 and HMPREF9580_RS00585 and HMPREF9580_RS00580.
- Dimethyl sulfoxide [extracellular space] + Menaquinol 8 [cytosol] -> Dimethyl sulfide [extracellular space] + H2O [extracellular space] + Menaquinone 8 [cytosol]. Dimethyl sulfoxide reductase (Menaquinol), encoded by 765082.3.2290_19.peg or 765082.3.2291_17.peg or 765082.3.2292_13.peg.
- 2 H+ [cytosol] + Menaquinol 8 [cytosol] + Nitrate [cytosol] -> H2O [cytosol] + 2 H+ [extracellular space] + Menaquinone 8 [cytosol] + Nitrite [cytosol]. Nitrate reductase (Menaquinol-8) (EC 1.7.99.4), encoded by 765082.3.2282_3.peg or 765082.3.2283_4.peg or 765082.3.2284_2.peg or 765082.3.2285_1.peg.
- H+ + Menaquinol 8 + Trimethylamine N-oxide -> H2O + Menaquinone 8 + trimethylamine in the cytosol. Trimethylamine N-oxide reductase (menaquinol 8) (EC 1.6.6.9), encoded by HMPREF9580_RS00590 and HMPREF9580_RS00585 and HMPREF9580_RS00580.
- 2-Demethylmenaquinol 8 + Dimethyl sulfoxide -> 2-Demethylmenaquinone 8 + Dimethyl sulfide + H2O in the cytosol. Dimethyl sulfoxide reductase (Demethylmenaquinol 8) (EC 1.8.5.3), encoded by HMPREF9580_RS00585 and HMPREF9580_RS00580 and HMPREF9580_RS00590.
- 2-Demethylmenaquinone 8 + H+ + NADH -> 2-Demethylmenaquinol 8 + NAD+ in the cytosol. NADH dehydrogenase (demethylmenaquinone-8 & 0 protons) (EC 1.6.5.3), encoded by WP_002541713.1 or WP_002541702.1 or WP_002516021.1 or WP_002516075.1 or HMPREF9580_RS02285 or WP_002516088.1.
- 2-Demethylmenaquinol 8 [cytosol] + Dimethyl sulfoxide [extracellular space] -> 2-Demethylmenaquinone 8 [cytosol] + Dimethyl sulfide [extracellular space] + H2O [extracellular space]. Dimethyl sulfoxide reductase (2-demethylmenaquinone), encoded by 765082.3.2290_19.peg or 765082.3.2291_17.peg or 765082.3.2292_13.peg.
- 2-Demethylmenaquinol 8 + H+ + Trimethylamine N-oxide -> 2-Demethylmenaquinone 8 + H2O + trimethylamine in the cytosol. Trimethylamine N-oxide reductase (demethylmenaquinol 8) (EC 1.6.6.9), encoded by HMPREF9580_RS00590 and HMPREF9580_RS00580 and HMPREF9580_RS00585.